Lactobacillus paracasei NRIC 1981 (Tjmoutinho/Lactobacillus): Anthocyanin biosynthesis
Organism: Lacticaseibacillus paracasei NRIC 1981
6 reactions and 1 gene.
The model file names no subsystems; reactions are grouped by the subsystem or pathway that their identifiers have in BiGG, VMH, KEGG or MetaCyc, so a group may be only a fragment of its pathway.

1. hydroxycinnamoyl-CoA:anthocyanidin 3,5-diglucoside 5-O-glucoside-6'''-O-hydroxycinnamoyltransferase (rxn07670_c), EC 2.3.1.153
   4-Coumaroyl-CoA + Pelargonin ⇌ CoA + Pelargonidin 3-O-beta-D-glucoside 5-O-(6-coumaroyl-beta-D-glucoside)  (cytosol)
   Genes: 1435040_._3_._peg_._168

2. hydroxycinnamoyl-CoA:anthocyanidin 3,5-diglucoside 5-O-glucoside-6'''-O-hydroxycinnamoyltransferase (rxn07721_c), EC 2.3.1.153
   Caffeoyl-CoA + Cyanin ⇌ CoA + Cyanidin 3-glucoside 5-caffeoylglucoside  (cytosol)
   Genes: 1435040_._3_._peg_._168

3. hydroxycinnamoyl-CoA:anthocyanidin 3,5-diglucoside 5-O-glucoside-6'''-O-hydroxycinnamoyltransferase (rxn07734_c), EC 2.3.1.153
   Caffeoyl-CoA + Delphin ⇌ CoA + Delphinidin 3-glucoside 5-caffoyl-glucoside  (cytosol)
   Genes: 1435040_._3_._peg_._168

4. hydroxycinnamoyl-CoA:anthocyanidin 3,5-diglucoside 5-O-glucoside-6'''-O-hydroxycinnamoyltransferase (rxn07673_c), EC 2.3.1.153
   4-Coumaroyl-CoA + Delphin ⇌ CoA + Delphinidin 3-O-beta-D-glucoside 5-O-(6-coumaroyl-beta-D-glucoside)  (cytosol)
   Genes: 1435040_._3_._peg_._168

5. hydroxycinnamoyl-CoA:anthocyanidin 3,5-diglucoside 5-O-glucoside-6'''-O-hydroxycinnamoyltransferase (rxn07720_c), EC 2.3.1.153
   Caffeoyl-CoA + Pelargonin ⇌ CoA + Pelargonidin 3-glucoside 5-caffeoylglucoside  (cytosol)
   Genes: 1435040_._3_._peg_._168

6. hydroxycinnamoyl-CoA:anthocyanidin 3,5-diglucoside 5-O-glucoside-6'''-O-hydroxycinnamoyltransferase (rxn07672_c), EC 2.3.1.153
   4-Coumaroyl-CoA + Cyanin ⇌ CoA + Cyanidin 3-O-beta-D-glucoside 5-O-(6-coumaroyl-beta-D-glucoside)  (cytosol)
   Genes: 1435040_._3_._peg_._168